Pathway: Carbon metabolism - Schistocerca gregaria (desert locust)
KEGG pathway sgre01200
Organism: Schistocerca gregaria (desert locust) (Eukaryotes > Animals > Insects > other Insecta)
Projected from a reference pathway through KEGG orthologs, so not all of it need apply to this organism.
Class: Pathway map

Carbon metabolism is the most basic aspect of life. This map presents an overall view of central carbon metabolism, where the number of carbons is shown for each compound denoted by a circle, excluding a cofactor (CoA, CoM, THF, or THMPT) that is replaced by an asterisk. The map contains carbon utilization pathways of glycolysis (map00010), pentose phosphate pathway (map00030), and citrate cycle (map00020), and six known carbon fixation pathways (map00710 and map00720) as well as some pathways of methane metabolism (map00680). The six carbon fixation pathways are: (1) reductive pentose phosphate cycle (Calvin cycle) in plants and cyanobacteria that perform oxygenic photosynthesis, (2) reductive citrate cycle in photosynthetic green sulfur bacteria and some chemolithoautotrophs, (3) 3-hydroxypropionate bi-cycle in photosynthetic green nonsulfur bacteria, two variants of 4-hydroxybutyrate pathways in Crenarchaeota called (4) hydroxypropionate-hydroxybutyrate cycle and (5) dicarboxylate-hydroxybutyrate cycle, and (6) reductive acetyl-CoA pathway in methanogenic bacteria.

## Pentose phosphate pathway (Pentose phosphate cycle) (module M00004, complete in this genome)
1) beta-D-Glucose 6-phosphate => D-Glucono-1,5-lactone 6-phosphate. beta-D-Glucose 6-phosphate + NADP+ <=> D-Glucono-1,5-lactone 6-phosphate + NADPH + H+ (R02736, EC 1.1.1.363, 1.1.1.49). Catalysed by glucose-6-phosphate 1-dehydrogenase: Zw (126297494), 126316738. Alternatively: beta-D-Glucose 6-phosphate + NAD+ <=> D-Glucono-1,5-lactone 6-phosphate + NADH + H+ (R10907, EC 1.1.1.363). Catalysed by glucose-6-phosphate 1-dehydrogenase: Zw, 126316738.
2) D-Glucono-1,5-lactone 6-phosphate => 6-Phospho-D-gluconate. D-Glucono-1,5-lactone 6-phosphate + H2O <=> 6-Phospho-D-gluconate (R02035, EC 3.1.1.31). Catalysed by 6-phosphogluconolactonase: 126340607.
3) 6-Phospho-D-gluconate => D-Ribulose 5-phosphate. 6-Phospho-D-gluconate + NADP+ <=> D-Ribulose 5-phosphate + CO2 + NADPH + H+ (R01528, EC 1.1.1.44). Catalysed by 6-phosphogluconate dehydrogenase: Pgd (126295000), 126316920. Alternatively: 6-Phospho-D-gluconate + NAD+ <=> D-Ribulose 5-phosphate + CO2 + NADH + H+ (R10221, EC 1.1.1.343). Catalysed by 6-phosphogluconate dehydrogenase: Pgd, 126316920.
4) D-Ribulose 5-phosphate <=> D-Xylulose 5-phosphate (R01529, EC 5.1.3.1). Catalysed by ribulose-phosphate 3-epimerase: Rpe (126291572).
5) From the product of step 3: D-Ribulose 5-phosphate <=> D-Ribose 5-phosphate. D-Ribose 5-phosphate <=> D-Ribulose 5-phosphate (R01056, EC 5.3.1.6). Catalysed by ribose 5-phosphate isomerase A: Rpi (126267286), 126320582.
6) D-Ribose 5-phosphate + D-Xylulose 5-phosphate <=> Sedoheptulose 7-phosphate + D-Glyceraldehyde 3-phosphate. Sedoheptulose 7-phosphate + D-Glyceraldehyde 3-phosphate <=> D-Ribose 5-phosphate + D-Xylulose 5-phosphate (R01641, EC 2.2.1.1). Catalysed by transketolase: 126299542, 126318198.
7) Sedoheptulose 7-phosphate + D-Glyceraldehyde 3-phosphate <=> D-Erythrose 4-phosphate + D-Fructose 6-phosphate (R08575, EC 2.2.1.2). Catalysed by transaldolase: Taldo (126281532), 126317116.
8) D-Erythrose 4-phosphate + D-Xylulose 5-phosphate <=> D-Fructose 6-phosphate + D-Glyceraldehyde 3-phosphate. D-Fructose 6-phosphate + D-Glyceraldehyde 3-phosphate <=> D-Erythrose 4-phosphate + D-Xylulose 5-phosphate (R01067, EC 2.2.1.1). Catalysed by transketolase: 126299542, 126318198.
9) D-Fructose 6-phosphate <=> alpha-D-Glucose 6-phosphate. alpha-D-Glucose 6-phosphate <=> D-Fructose 6-phosphate (R13199, EC 5.3.1.9). Catalysed by glucose-6-phosphate isomerase: 126278243, 126332398.
10) alpha-D-Glucose 6-phosphate <=> beta-D-Glucose 6-phosphate (R02739, EC 5.3.1.9). Catalysed by glucose-6-phosphate isomerase: 126278243, 126332398.

## Glycolysis (Embden-Meyerhof pathway), glucose => pyruvate (module M00001, complete in this genome)
1) alpha-D-Glucose => alpha-D-Glucose 6-phosphate. ATP + alpha-D-Glucose <=> ADP + alpha-D-Glucose 6-phosphate (R01786, EC 2.7.1.1). Catalysed by hexokinase: 126267035, 126346878, Hex-A (126365957). Alternatively: alpha-D-Glucose + ADP <=> alpha-D-Glucose 6-phosphate + AMP (R09085, EC 2.7.1.147). Catalysed by ADP-dependent glucokinase: 126291715.
2) alpha-D-Glucose 6-phosphate <=> D-Fructose 6-phosphate. Reaction R13199 (126278243, 126332398), as in step 9 of module M00004.
3) D-Fructose 6-phosphate => D-Fructose 1,6-bisphosphate. ATP + D-Fructose 6-phosphate <=> ADP + D-Fructose 1,6-bisphosphate (R00756, EC 2.7.1.11). Catalysed by 6-phosphofructokinase 1: 126267969, Pfk (126345893).
4) D-Fructose 1,6-bisphosphate <=> Glycerone phosphate + D-Glyceraldehyde 3-phosphate (R01068, EC 4.1.2.13). Catalysed by fructose-bisphosphate aldolase, class I: 126284898, 126285003, 126315341.
5) Glycerone phosphate <=> D-Glyceraldehyde 3-phosphate. D-Glyceraldehyde 3-phosphate <=> Glycerone phosphate (R01015, EC 5.3.1.1). Catalysed by triosephosphate isomerase (TIM): 126295224, 126295304, 126313334.
6) D-Glyceraldehyde 3-phosphate <=> 3-Phospho-D-glyceroyl phosphate. D-Glyceraldehyde 3-phosphate + Orthophosphate + NAD+ <=> 3-Phospho-D-glyceroyl phosphate + NADH + H+ (R01061, EC 1.2.1.12). Catalysed by glyceraldehyde 3-phosphate dehydrogenase (phosphorylating): 126320037, 126320051, 126322386.
7) 3-Phospho-D-glyceroyl phosphate <=> 3-Phospho-D-glycerate. ATP + 3-Phospho-D-glycerate <=> ADP + 3-Phospho-D-glyceroyl phosphate (R01512, EC 2.7.2.3). Catalysed by phosphoglycerate kinase: Pgk (126284762), 126326590.
8) 3-Phospho-D-glycerate <=> 2-Phospho-D-glycerate. 2-Phospho-D-glycerate <=> 3-Phospho-D-glycerate (R01518, EC 5.4.2.11). Catalysed by 2,3-bisphosphoglycerate-dependent phosphoglycerate mutase: 126267012, 126315365.
9) 2-Phospho-D-glycerate <=> Phosphoenolpyruvate. 2-Phospho-D-glycerate <=> Phosphoenolpyruvate + H2O (R00658, EC 4.2.1.11). Catalysed by enolase 1/2/3: 126326075, 126354590, 126356014.
10) Phosphoenolpyruvate => Pyruvate. ATP + Pyruvate <=> ADP + Phosphoenolpyruvate (R00200, EC 2.7.1.40). Catalysed by pyruvate kinase: 126267749, 126274964, 126293375, 126316768, 126334839.

## Citrate cycle, first carbon oxidation, oxaloacetate => 2-oxoglutarate (module M00010, complete in this genome)
1) Oxaloacetate + Acetyl-CoA <=> Citrate. Citrate + CoA <=> Acetyl-CoA + H2O + Oxaloacetate (R00351, EC 2.3.3.1). Catalysed by citrate synthase: kdn (126295119), 126315349, 126318428.
2) Citrate => Isocitrate. Citrate <=> cis-Aconitate + H2O (R01325, EC 4.2.1.3). Catalysed by aconitate hydratase: 126322585, 126334594, 126334595, 126334596, 126365941. Then: Isocitrate <=> cis-Aconitate + H2O (R01900, EC 4.2.1.3). Catalysed by aconitate hydratase: 126322585, 126334594, 126334595, 126334596, 126365941. Alternatively: Citrate <=> Isocitrate (R01324, EC 4.2.1.3). Catalysed by aconitate hydratase: 126322585, 126334594, 126334595, 126334596, 126365941.
3) Isocitrate => 2-Oxoglutarate. Isocitrate + NADP+ <=> Oxalosuccinate + NADPH + H+ (R01899, EC 1.1.1.42). Catalysed by isocitrate dehydrogenase: 126320762, 126335242, Idh (126335505). Then: Oxalosuccinate <=> 2-Oxoglutarate + CO2 (R00268, EC 1.1.1.42). Catalysed by isocitrate dehydrogenase: 126320762, 126335242, Idh. Alternatively: Isocitrate + NADP+ <=> 2-Oxoglutarate + CO2 + NADPH + H+ (R00267, EC 1.1.1.42). Catalysed by isocitrate dehydrogenase: 126320762, 126335242, Idh. Alternatively: Isocitrate + NAD+ <=> 2-Oxoglutarate + CO2 + NADH + H+ (R00709, EC 1.1.1.41). Catalysed by isocitrate dehydrogenase (NAD+): Idh3a (126281432), Idh3g (126299468), 126304686, Idh3b (126355982).

## Glycine cleavage system (module M00621, complete in this genome)
1) Glycine + Lipoylprotein <=> [Protein]-S8-aminomethyldihydrolipoyllysine + CO2 (R03425, EC 1.4.4.2). Catalysed by glycine cleavage system P protein (glycine dehydrogenase): 126298909.
2) [Protein]-S8-aminomethyldihydrolipoyllysine + Tetrahydrofolate <=> Dihydrolipoylprotein + 5,10-Methylenetetrahydrofolate + Ammonia (R04125, EC 2.1.2.10). Catalysed by glycine cleavage system T protein (aminomethyltransferase): 126293404.
3) Dihydrolipoylprotein => Lipoylprotein. Dihydrolipoylprotein + NAD+ <=> Lipoylprotein + NADH + H+ (R03815, EC 1.8.1.4). Catalysed by dihydrolipoyl dehydrogenase: 126279031, 126297520, 126316432.
4) From the substrate of step 2: Glycine + Tetrahydrofolate => Ammonia + 5,10-Methylenetetrahydrofolate. Glycine + Tetrahydrofolate + NAD+ <=> 5,10-Methylenetetrahydrofolate + Ammonia + CO2 + NADH + H+ (R01221, EC 1.4.1.27). Catalysed by glycine cleavage system P protein (glycine dehydrogenase): 126298909; dihydrolipoyl dehydrogenase: 126279031, 126297520, 126316432; glycine cleavage system T protein (aminomethyltransferase): 126293404; glycine cleavage system H protein: ppl (126267350).

## Serine biosynthesis, glycerate-3P => serine (module M00020, complete in this genome)
1) 3-Phospho-D-glycerate => 3-Phosphonooxypyruvate. 3-Phospho-D-glycerate + NAD+ <=> 3-Phosphonooxypyruvate + NADH + H+ (R01513, EC 1.1.1.95). Catalysed by D-3-phosphoglycerate dehydrogenase / 2-oxoglutarate reductase: 126295405, 126316771.
2) 3-Phosphonooxypyruvate => O-Phospho-L-serine. O-Phospho-L-serine + 2-Oxoglutarate <=> 3-Phosphonooxypyruvate + L-Glutamate (R04173, EC 2.6.1.52). Catalysed by phosphoserine aminotransferase: 126293368.
3) O-Phospho-L-serine => L-Serine. O-Phospho-L-serine + H2O <=> L-Serine + Orthophosphate (R00582, EC 3.1.3.3). Catalysed by phosphoserine phosphatase: aay (126349907).

## Reductive pentose phosphate cycle (Calvin cycle) (module M00165, partly present)
1) CO2 + D-Ribulose 1,5-bisphosphate => 3-Phospho-D-glycerate. Reaction R00024. No gene is listed for this step.
2) 3-Phospho-D-glycerate <=> 3-Phospho-D-glyceroyl phosphate. Reaction R01512 (Pgk, 126326590), as in step 7 of module M00001.
3) 3-Phospho-D-glyceroyl phosphate <=> D-Glyceraldehyde 3-phosphate. Reaction R01061 (126320037, 126320051, 126322386), as in step 6 of module M00001.
4) D-Glyceraldehyde 3-phosphate <=> Glycerone phosphate. Reaction R01015 (126295224, 126295304, 126313334), as in step 5 of module M00001.
5) D-Glyceraldehyde 3-phosphate + Glycerone phosphate <=> D-Fructose 1,6-bisphosphate. Reaction R01068 (126284898, 126285003, 126315341), as in step 4 of module M00001.
6) D-Fructose 1,6-bisphosphate => D-Fructose 6-phosphate. D-Fructose 1,6-bisphosphate + H2O <=> D-Fructose 6-phosphate + Orthophosphate (R00762, EC 3.1.3.11). Catalysed by fructose-1,6-bisphosphatase I: fbp (126281958).
7) D-Fructose 6-phosphate + D-Glyceraldehyde 3-phosphate <=> D-Erythrose 4-phosphate + D-Xylulose 5-phosphate. Reaction R01067 (126299542, 126318198), as in step 8 of module M00004.
8) D-Erythrose 4-phosphate + Glycerone phosphate => Sedoheptulose 1,7-bisphosphate. Sedoheptulose 1,7-bisphosphate <=> Glycerone phosphate + D-Erythrose 4-phosphate (R01829, EC 4.1.2.13). Catalysed by fructose-bisphosphate aldolase, class I: 126284898, 126285003, 126315341.
9) From the product of step 7: D-Erythrose 4-phosphate + D-Fructose 6-phosphate <=> Sedoheptulose 7-phosphate + D-Glyceraldehyde 3-phosphate. Reaction R08575 (Taldo, 126317116), as in step 7 of module M00004.
10) From the product of step 8: Sedoheptulose 1,7-bisphosphate => Sedoheptulose 7-phosphate. Reaction R01845. No gene is listed for this step.
11) Sedoheptulose 7-phosphate + D-Glyceraldehyde 3-phosphate <=> D-Ribose 5-phosphate + D-Xylulose 5-phosphate. Reaction R01641 (126299542, 126318198), as in step 6 of module M00004.
12) D-Ribose 5-phosphate <=> D-Ribulose 5-phosphate. Reaction R01056 (Rpi, 126320582), as in step 5 of module M00004.
13) From the product of step 11: D-Xylulose 5-phosphate <=> D-Ribulose 5-phosphate. Reaction R01529 (Rpe), as in step 4 of module M00004.
14) D-Ribulose 5-phosphate => D-Ribulose 1,5-bisphosphate. Reaction R01523. No gene is listed for this step.

## Citrate cycle (TCA cycle, Krebs cycle) (module M00009, partly present)
1) Acetyl-CoA + Oxaloacetate <=> Citrate. Reaction R00351 (kdn, 126315349, 126318428), as in step 1 of module M00010.
2) Citrate => Isocitrate. Reaction R01325 (126322585, 126334594, 126334595, 126334596, 126365941), as in step 2 of module M00010. Then: Reaction R01900 (126322585, 126334594, 126334595, 126334596, 126365941), as in step 2 of module M00010. Alternatively: Reaction R01324 (126322585, 126334594, 126334595, 126334596, 126365941), as in step 2 of module M00010.
3) Isocitrate => 2-Oxoglutarate. Reaction R01899 (126320762, 126335242, Idh), as in step 3 of module M00010. Then: Reaction R00268 (126320762, 126335242, Idh), as in step 3 of module M00010. Alternatively: Reaction R00267 (126320762, 126335242, Idh), as in step 3 of module M00010. Alternatively: Reaction R00709 (Idh3a, Idh3g, 126304686, Idh3b), as in step 3 of module M00010.
4) 2-Oxoglutarate + Enzyme N6-(lipoyl)lysine => [Dihydrolipoyllysine-residue succinyltransferase] S-succinyldihydrolipoyllysine. 2-Oxoglutarate + Thiamin diphosphate <=> 3-Carboxy-1-hydroxypropyl-ThPP + CO2 (R00621, EC 1.2.4.2). Catalysed by 2-oxoglutarate dehydrogenase E1 component: 126284404, 126284405, 126315271, 126344642. Then: 3-Carboxy-1-hydroxypropyl-ThPP + Enzyme N6-(lipoyl)lysine <=> [Dihydrolipoyllysine-residue succinyltransferase] S-succinyldihydrolipoyllysine + Thiamin diphosphate (R03316, EC 1.2.4.2). Catalysed by 2-oxoglutarate dehydrogenase E1 component: 126284404, 126284405, 126315271, 126344642. Alternatively: 2-Oxoglutarate + Enzyme N6-(lipoyl)lysine <=> [Dihydrolipoyllysine-residue succinyltransferase] S-succinyldihydrolipoyllysine + CO2 (R01700, EC 1.2.4.2). Catalysed by 2-oxoglutarate dehydrogenase E1 component: 126284404, 126284405, 126315271, 126344642.
5) [Dihydrolipoyllysine-residue succinyltransferase] S-succinyldihydrolipoyllysine => Succinyl-CoA + Enzyme N6-(dihydrolipoyl)lysine. Succinyl-CoA + Enzyme N6-(dihydrolipoyl)lysine <=> CoA + [Dihydrolipoyllysine-residue succinyltransferase] S-succinyldihydrolipoyllysine (R02570, EC 2.3.1.61). Catalysed by 2-oxoglutarate dehydrogenase E2 component (dihydrolipoamide succinyltransferase): 126349195.
6) Enzyme N6-(dihydrolipoyl)lysine => Enzyme N6-(lipoyl)lysine. Enzyme N6-(dihydrolipoyl)lysine + NAD+ <=> Enzyme N6-(lipoyl)lysine + NADH + H+ (R07618, EC 1.8.1.4). Catalysed by dihydrolipoyl dehydrogenase: 126279031, 126297520, 126316432.
7) Succinyl-CoA <=> Succinate. GTP + Succinate + CoA <=> GDP + Orthophosphate + Succinyl-CoA (R00432, EC 6.2.1.4). Catalysed by succinyl-CoA synthetase alpha subunit: 126316942, Scsalpha1 (126354194); succinyl-CoA synthetase beta subunit: ScsbetaG (126298417), 126316438, 126329919, ScsbetaA (126331235). Alternatively: ITP + Succinate + CoA <=> IDP + Orthophosphate + Succinyl-CoA (R00727, EC 6.2.1.4). Catalysed by succinyl-CoA synthetase alpha subunit: 126316942, Scsalpha1; succinyl-CoA synthetase beta subunit: ScsbetaG, 126316438, 126329919, ScsbetaA.
8) Succinate <=> Fumarate. Quinone + Succinate <=> Hydroquinone + Fumarate (R02164, EC 1.3.5.1). Catalysed by succinate dehydrogenase (ubiquinone) flavoprotein subunit: SdhA (126320514), 126325852; succinate dehydrogenase (ubiquinone) iron-sulfur subunit: SdhB (126277912), 126278771, 126328063; succinate dehydrogenase (ubiquinone) cytochrome b560 subunit: SdhC (126335052), 126335103.
9) Fumarate <=> (S)-Malate. (S)-Malate <=> Fumarate + H2O (R01082, EC 4.2.1.2). Catalysed by fumarate hydratase, class II: 126292253, 126316696, 126316916.
10) (S)-Malate <=> Oxaloacetate. (S)-Malate + NAD+ <=> Oxaloacetate + NADH + H+ (R00342, EC 1.1.1.37). Catalysed by malate dehydrogenase: 126315362; malate dehydrogenase: Mdh1 (126279081), 126304666, 126319849; malate dehydrogenase: Mdh2 (126284075).

## Photorespiration (module M00532, partly present)
1) D-Ribulose 1,5-bisphosphate => 2-Phosphoglycolate + 3-Phospho-D-glycerate. Reaction R03140. No gene is listed for this step.
2) 2-Phosphoglycolate => Glycolate. 2-Phosphoglycolate + H2O <=> Glycolate + Orthophosphate (R01334, EC 3.1.3.18). Catalysed by phosphoglycolate phosphatase: 126323702, 126354128, 126355001.
3) Glycolate + Oxygen <=> Glyoxylate + Hydrogen peroxide (R00475, EC 1.1.3.15). Catalysed by (S)-2-hydroxy-acid oxidase: Hao (126284135), 126325799.
4) Hydrogen peroxide => Oxygen. 2 Hydrogen peroxide <=> Oxygen + 2 H2O (R00009, EC 1.11.1.6). Catalysed by catalase: 126276533, 126318362.
5) From the product of step 3: Glyoxylate + L-Glutamate => 2-Oxoglutarate + Glycine. Glycine + 2-Oxoglutarate <=> Glyoxylate + L-Glutamate (R00372, EC 2.6.1.44). Catalysed by alanine-glyoxylate transaminase / (R)-3-amino-2-methylpropionate-pyruvate transaminase: 126354727, 126354731; alanine-glyoxylate transaminase / serine-glyoxylate transaminase / serine-pyruvate transaminase: 126353750, 126355828, 126355964.
* Alternative to step 5: Glyoxylate => Glycine. L-Alanine + Glyoxylate <=> Pyruvate + Glycine (R00369, EC 2.6.1.44). Catalysed by alanine-glyoxylate transaminase / (R)-3-amino-2-methylpropionate-pyruvate transaminase: 126354727, 126354731; alanine-glyoxylate transaminase / serine-glyoxylate transaminase / serine-pyruvate transaminase: 126353750, 126355828, 126355964.
6) Glycine => L-Serine. 5,10-Methylenetetrahydrofolate + Glycine + H2O <=> Tetrahydrofolate + L-Serine (R00945, EC 2.1.2.1). Catalysed by glycine hydroxymethyltransferase: 126295024, 126297764, 126316752, Shmt (126325353), 126327203.
7) L-Serine + Glyoxylate <=> Hydroxypyruvate + Glycine (R00588, EC 2.6.1.45). Catalysed by alanine-glyoxylate transaminase / serine-glyoxylate transaminase / serine-pyruvate transaminase: 126353750, 126355828, 126355964.
8) Hydroxypyruvate => D-Glycerate. Reaction R01388 or R01392. No gene is listed for this step.
9) D-Glycerate => 3-Phospho-D-glycerate. Reaction R01514. No gene is listed for this step.
10) From the product of step 7: Glycine => Ammonia. Reaction R01221 (126298909, 126279031, 126297520, 126316432, 126293404, ppl), as in step 4 of module M00621.

## Malonate semialdehyde pathway, propanoyl-CoA => acetyl-CoA (module M00013, partly present)
1) Propanoyl-CoA => Propenoyl-CoA. Electron-transferring flavoprotein + Propanoyl-CoA <=> Reduced electron-transferring flavoprotein + Propenoyl-CoA (R04432, EC 1.3.8.1). Catalysed by butyryl-CoA dehydrogenase: Arc42 (126284461). Alternatively: Propanoyl-CoA + Oxygen <=> Propenoyl-CoA + Hydrogen peroxide (R12356, EC 1.3.3.6). Catalysed by acyl-CoA oxidase: 126267337, 126268198, 126272745, ACOX1 (126282276), 126318617, 126345263, 126365841.
2) Propenoyl-CoA => 3-Hydroxypropionyl-CoA. 3-Hydroxypropionyl-CoA <=> Propenoyl-CoA + H2O (R03045, EC 4.2.1.17). Catalysed by enoyl-CoA hydratase: 126322552, 126334549, 126334550, 126336251.
3) 3-Hydroxypropionyl-CoA => 3-Hydroxypropanoate. 3-Hydroxypropanoate + CoA <=> 3-Hydroxypropionyl-CoA + H2O (R03158, EC 3.1.2.4). Catalysed by 3-hydroxyisobutyryl-CoA hydrolase: Hibch (126278342).
4) 3-Hydroxypropanoate => 3-Oxopropanoate. Reaction R01608. No gene is listed for this step.
5) 3-Oxopropanoate => Acetyl-CoA. 3-Oxopropanoate + CoA + NAD+ <=> Acetyl-CoA + CO2 + NADH + H+ (R00705, EC 1.2.1.18, 1.2.1.27). Catalysed by malonate-semialdehyde dehydrogenase (acetylating) / methylmalonate-semialdehyde dehydrogenase: 126335256. Alternatively: 3-Oxopropanoate + CoA + NADP+ <=> Acetyl-CoA + CO2 + NADPH + H+ (R00706, EC 1.2.1.18). Catalysed by malonate-semialdehyde dehydrogenase (acetylating) / methylmalonate-semialdehyde dehydrogenase: 126335256.

## Further reactions
* Crotonoyl-CoA <=> (S)-3-Hydroxybutanoyl-CoA. (S)-3-Hydroxybutanoyl-CoA <=> Crotonoyl-CoA + H2O (R03026, EC 4.2.1.17). Catalysed by enoyl-CoA hydratase: 126322552, 126334549, 126334550, 126336251.
* Acetoacetyl-CoA <=> Acetyl-CoA. 2 Acetyl-CoA <=> CoA + Acetoacetyl-CoA (R00238, EC 2.3.1.9). Catalysed by acetyl-CoA C-acetyltransferase: 126297583, 126298934, Acat1 (126336244).
* Pyruvate => Oxaloacetate. ATP + Pyruvate + HCO3- <=> ADP + Orthophosphate + Oxaloacetate (R00344, EC 6.4.1.1). Catalysed by pyruvate carboxylase: PCB (126292280).
* D-Glycerate => 2-Phospho-D-glycerate. D-Glycerate + ATP <=> 2-Phospho-D-glycerate + ADP (R08572, EC 2.7.1.165). Catalysed by glycerate 2-kinase: 126278316.
* Oxaloacetate <=> L-Aspartate. L-Aspartate + 2-Oxoglutarate <=> Oxaloacetate + L-Glutamate (R00355, EC 2.6.1.1). Catalysed by aspartate aminotransferase, cytoplasmic: 126311233, 126354089, 126354736, 126354737, 126354849, 126355781, Got1 (126356262); aspartate aminotransferase, mitochondrial: Got2 (126272037), 126319940.
* Pyruvate <=> L-Alanine. L-Alanine + 2-Oxoglutarate <=> Pyruvate + L-Glutamate (R00258, EC 2.6.1.2). Catalysed by alanine transaminase: 126330815, 126355139, 126356003, 126356367.
* Acetate => Acetyl-CoA. ATP + Acetate + CoA <=> AMP + Diphosphate + Acetyl-CoA (R00235, EC 6.2.1.1). Catalysed by acetyl-CoA synthetase: 126320755, AcCoAS (126365769).
* 10-Formyltetrahydrofolate => 5,10-Methenyltetrahydrofolate. 5,10-Methenyltetrahydrofolate + H2O <=> 10-Formyltetrahydrofolate + H+ (R01655, EC 3.5.4.9). Catalysed by methylenetetrahydrofolate dehydrogenase (NADP+) / methenyltetrahydrofolate cyclohydrolase: 126331450.
* 5,10-Methenyltetrahydrofolate => 5,10-Methylenetetrahydrofolate. 5,10-Methylenetetrahydrofolate + NADP+ <=> 5,10-Methenyltetrahydrofolate + NADPH (R01220, EC 1.5.1.5). Catalysed by methylenetetrahydrofolate dehydrogenase (NADP+) / methenyltetrahydrofolate cyclohydrolase: 126331450.
* (S)-Malate <=> Pyruvate + CO2. (S)-Malate + NADP+ <=> Pyruvate + CO2 + NADPH + H+ (R00216, EC 1.1.1.40). Catalysed by malate dehydrogenase (oxaloacetate-decarboxylating)(NADP+): 126336122, 126336866, Men-b (126336867).
* D-Ribose 5-phosphate <=> 5-Phospho-alpha-D-ribose 1-diphosphate. ATP + D-Ribose 5-phosphate <=> AMP + 5-Phospho-alpha-D-ribose 1-diphosphate (R01049, EC 2.7.6.1). Catalysed by ribose-phosphate pyrophosphokinase: Prps (126267050), 126319877, 126329588, 126329589.
* 2-Oxoglutarate <=> L-Glutamate. L-Glutamate + NADP+ + H2O <=> 2-Oxoglutarate + Ammonia + NADPH + H+ (R00248, EC 1.4.1.3). Catalysed by glutamate dehydrogenase (NAD(P)+): 126272020, Gdh (126277960), 126323252.
* 2-Methylcitrate => (Z)-But-2-ene-1,2,3-tricarboxylate. 2-Methylcitrate <=> (Z)-But-2-ene-1,2,3-tricarboxylate + H2O (R04424, EC 4.2.1.79). Catalysed by 2-methylcitrate dehydratase: 126323268.
* (S)-Malate <=> Acetyl-CoA + Glyoxylate. (S)-Malate + CoA <=> Acetyl-CoA + H2O + Glyoxylate (R00472, EC 2.3.3.9). Catalysed by malate synthase: 126318308.
* Pyruvate => Acetyl-CoA. Pyruvate + CoA + NAD+ <=> Acetyl-CoA + CO2 + NADH + H+ (R00209, EC 1.2.1.104). Catalysed by pyruvate dehydrogenase E1 component subunit alpha: 126316948, 126336481, 126355197; pyruvate dehydrogenase E1 component subunit beta: Pdhb (126297871), 126322405; dihydrolipoyl dehydrogenase: 126279031, 126297520, 126316432; pyruvate dehydrogenase E2 component (dihydrolipoyllysine-residue acetyltransferase): 126315311, muc (126334843).
* Butanoyl-CoA => Crotonoyl-CoA. Butanoyl-CoA + FAD <=> FADH2 + Crotonoyl-CoA (R01175, EC 1.3.3.6, 1.3.8.1). Catalysed by acyl-CoA oxidase: 126267337, 126268198, 126272745, ACOX1, 126318617, 126345263, 126365841; butyryl-CoA dehydrogenase: Arc42.
* (S)-3-Hydroxybutanoyl-CoA <=> Acetoacetyl-CoA. (S)-3-Hydroxybutanoyl-CoA + NADP+ <=> Acetoacetyl-CoA + NADPH + H+ (R01976, EC 1.1.1.157). Catalysed by 3-hydroxybutyryl-CoA dehydrogenase: 126313366.
* 2-Oxoglutarate => Succinyl-CoA. 2-Oxoglutarate + CoA + NAD+ <=> Succinyl-CoA + CO2 + NADH + H+ (R08549, EC 1.2.1.105). Catalysed by 2-oxoglutarate dehydrogenase E1 component: 126284404, 126284405, 126315271, 126344642; dihydrolipoyl dehydrogenase: 126279031, 126297520, 126316432; 2-oxoglutarate dehydrogenase E2 component (dihydrolipoamide succinyltransferase): 126349195.
* alpha-D-Glucose 6-phosphate <=> beta-D-Fructose 6-phosphate (R02740, EC 5.3.1.9). Catalysed by glucose-6-phosphate isomerase: 126278243, 126332398.
* L-Serine => Ammonia + Pyruvate. L-Serine <=> Pyruvate + Ammonia (R00220, EC 4.3.1.17, 4.3.1.19). Catalysed by threonine dehydratase: 126298221; L-serine/L-threonine ammonia-lyase: 126266599.
* Formaldehyde => Formate. S-Formylglutathione + H2O <=> Formate + Glutathione (R00527, EC 3.1.2.12). Catalysed by S-formylglutathione hydrolase: 126336851.
* Formaldehyde => Formate. S-(Hydroxymethyl)glutathione + NAD+ <=> S-Formylglutathione + NADH + H+ (R06983, EC 1.1.1.284). Catalysed by S-(hydroxymethyl)glutathione dehydrogenase / alcohol dehydrogenase: Fdh (126281954), 126319950.
* D-Glucono-1,5-lactone => D-Gluconic acid. D-Glucono-1,5-lactone + H2O <=> D-Gluconic acid (R01519, EC 3.1.1.17). Catalysed by gluconolactonase: 126298174, 126298210, 126298212, 126298213, 126298214.

## Modules complete in this genome
* Serine biosynthesis, glycerate-3P => serine (M00020)
* Citrate cycle, first carbon oxidation, oxaloacetate => 2-oxoglutarate (M00010)
* Glycolysis, core module involving three-carbon compounds (M00002)
* Pentose phosphate pathway (Pentose phosphate cycle) (M00004)
* PRPP biosynthesis, ribose-5P => PRPP (M00005)
* Pentose phosphate pathway, oxidative phase, glucose-6P => ribulose-5P (M00006)
* Glycolysis (Embden-Meyerhof pathway), glucose => pyruvate (M00001)
* Pentose phosphate pathway, non-oxidative phase, fructose-6P => ribose-5P (M00007)
* Glycine cleavage system (M00621)
* Pyruvate oxidation, pyruvate => acetyl-CoA (M00307)
